Nucleotide salvage pathway in Enterococcus faecalis T19
Subsystem of AGORA2 Enterococcus faecalis T19, a genome-scale metabolic model of Enterococcus faecalis T19, version 2.01. It holds 4 reactions and 4 genes.

1. Adenine Phosphoribosyltransferase (ADPT), EC 2.4.2.7, 2.4.2.8
   Adenine + 5-Phospho-alpha-D-ribose 1-diphosphate => AMP + Diphosphate  (cytosol)
   Genes: WO7_RS11510
   Rhea 16612; KEGG R00190; MetaNetX MNXR95482

2. Guanine Phosphoribosyltransferase (GUAPRT), EC 2.4.2.22, 2.4.2.7, 2.4.2.8
   Guanine + 5-Phospho-alpha-D-ribose 1-diphosphate => GMP + Diphosphate  (cytosol)
   Genes: WO7_RS04905
   Rhea 25427; KEGG R01229; MetaNetX MNXR100409

3. Hypoxanthine Phosphoribosyltransferase (Hypoxanthine) (HXPRT), EC 2.4.2.8
   Hypoxanthine + 5-Phospho-alpha-D-ribose 1-diphosphate => IMP + Diphosphate  (cytosol)
   Genes: WO7_RS04905
   Rhea 17976; KEGG R01132; MetaNetX MNXR100752

4. uracil phosphoribosyltransferase (UPPRT), EC 2.4.2.9
   5-Phospho-alpha-D-ribose 1-diphosphate + uracil => Diphosphate + UMP  (cytosol)
   Genes: WO7_RS11670 and (WO7_RS11670 or WO7_RS14935)
   KEGG R00966; MetaNetX MNXR105142